Ubiquinone and other terpenoid-quinone biosynthesis in an organism that the file does not name
Subsystem of Published model iVS941_fixed, a genome-scale metabolic model of an organism that the file does not name. It holds 1 reaction.
The model file names no subsystems; reactions are grouped by the subsystem or pathway that their identifiers have in BiGG, VMH, KEGG or MetaCyc, so a group may be only a fragment of its pathway.

1. R04988
   2-Octaprenyl-6-hydroxyphenol + S-Adenosyl-L-methionine <=> 2-Octaprenyl-6-methoxyphenol + S-Adenosyl-L-homocysteine  (cytoplasm)